AGORA2 Enterococcus faecalis ERV116: Transport, extracellular (part 1 of 2)
Organism: Enterococcus faecalis ERV116
178 reactions and 193 genes.

- 1,5-Diaminopentane [cytosol] → 1,5-Diaminopentane [extracellular space]. 1,5-Diaminopentane (cadaverine) export, no gene assigned.
- 2-Oxobutanoate [extracellular space] + H+ [extracellular space] ⇌ 2-Oxobutanoate [cytosol] + H+ [cytosol]. 2-Oxobutanoate transport via proton symport, reversible, no gene assigned.
- 4-Aminobenzoate [extracellular space] + H+ [extracellular space] → 4-Aminobenzoate [cytosol] + H+ [cytosol]. 4-aminobenzoic acid transport via proton symport, no gene assigned.
- 5-Fluorouracil [extracellular space] ⇌ 5-Fluorouracil [cytosol]. 5-Fluorouracil transport via Faciliated Diffusion, no gene assigned.
- Acetaldehyde [extracellular space] ⇌ Acetaldehyde [cytosol]. Acetaldehyde Reversible Transport, no gene assigned.
- N-acetyl-D-glucosamine [extracellular space] + H+ [extracellular space] → N-acetyl-D-glucosamine [cytosol] + H+ [cytosol]. N-acetylglucosamine transport via proton symport irreversible, no gene assigned.
- N-acetyl-D-glucosamine [extracellular space] + Phosphoenolpyruvate [cytosol] → N-acetyl-D-glucosamine 6-phosphate(2-) [cytosol] + Pyruvate [cytosol]. N-Acetyl-D-glucosamine transport via PEP:Pyr PTS (EC 2.7.1.69), encoded by HMPREF1329_RS13435 and (HMPREF1329_RS09000 or HMPREF1329_RS14145 or HMPREF1329_RS08995) and unknown gene and (HMPREF1329_RS14145 or HMPREF1329_RS08995 or HMPREF1329_RS09000).
- H+ [extracellular space] + Pyruvate [extracellular space] ⇌ H+ [cytosol] + Pyruvate [cytosol]. Transport of Pyruvate Reversible via Proton Symport, no gene assigned.
- (R)-Acetoin [extracellular space] ⇌ (R)-Acetoin [cytosol]. R acetoin diffusion, no gene assigned.
- Acetate [extracellular space] ⇌ Acetate [cytosol]. acetate transporter, no gene assigned.
- Adenine [extracellular space] + H+ [extracellular space] → Adenine [cytosol] + H+ [cytosol]. adenine transport in via proton symport, no gene assigned.
- Adenosine [extracellular space] + H+ [extracellular space] ⇌ Adenosine [cytosol] + H+ [cytosol]. Adenosine Transport Cnt3, no gene assigned.
- Adenosylcobalamin [extracellular space] + ATP [cytosol] + H2O [cytosol] → Adenosylcobalamin [cytosol] + ADP [cytosol] + H+ [cytosol] + phosphate [cytosol]. Adenosylcobalamin transport via ABC system, encoded by 1134786.3.2185_56.peg.
- L-alanyl-L-aspartate [extracellular space] + ATP [cytosol] + H2O [cytosol] → ADP [cytosol] + L-alanyl-L-aspartate [cytosol] + H+ [cytosol] + phosphate [cytosol]. L-alanyl-L-aspartate transport via ABC system, encoded by (HMPREF1329_RS12525 or HMPREF1329_RS04280) or (HMPREF1329_RS04290 or HMPREF1329_RS12535) or (HMPREF1329_RS04285 or HMPREF1329_RS12520) or (HMPREF1329_RS14135 or HMPREF1329_RS08230 or HMPREF1329_RS04305 or HMPREF1329_RS12645 or HMPREF1329_RS12950 or HMPREF1329_RS03700 or HMPREF1329_RS04675 or HMPREF1329_RS12540 or HMPREF1329_RS08225 or HMPREF1329_RS06085 or HMPREF1329_RS07135 or HMPREF1329_RS15445).
- L-alanyl-L-glutamine [extracellular space] + ATP [cytosol] + H2O [cytosol] → ADP [cytosol] + L-alanyl-L-glutamine [cytosol] + H+ [cytosol] + phosphate [cytosol]. L-alanyl-L-glutamine transport via ABC system, encoded by (HMPREF1329_RS12525 or HMPREF1329_RS04280) or (HMPREF1329_RS04290 or HMPREF1329_RS12535) or (HMPREF1329_RS04285 or HMPREF1329_RS12520) or (HMPREF1329_RS12540 or HMPREF1329_RS06085 or HMPREF1329_RS08225 or HMPREF1329_RS04675 or HMPREF1329_RS15445 or HMPREF1329_RS07135 or HMPREF1329_RS04305 or HMPREF1329_RS08230 or HMPREF1329_RS14135 or HMPREF1329_RS03700 or HMPREF1329_RS12950 or HMPREF1329_RS12645).
- L-alanyl-L-glutamate [extracellular space] + ATP [cytosol] + H2O [cytosol] → ADP [cytosol] + L-alanyl-L-glutamate [cytosol] + H+ [cytosol] + phosphate [cytosol]. L-alanyl-L-glutamate transport via ABC system, encoded by (HMPREF1329_RS04280 or HMPREF1329_RS12525) or (HMPREF1329_RS04290 or HMPREF1329_RS12535) or (HMPREF1329_RS12520 or HMPREF1329_RS04285) or (HMPREF1329_RS06085 or HMPREF1329_RS08225 or HMPREF1329_RS12540 or HMPREF1329_RS04675 or HMPREF1329_RS15445 or HMPREF1329_RS07135 or HMPREF1329_RS08230 or HMPREF1329_RS04305 or HMPREF1329_RS14135 or HMPREF1329_RS12950 or HMPREF1329_RS03700 or HMPREF1329_RS12645).
- L-alanylglycine [extracellular space] + ATP [cytosol] + H2O [cytosol] → ADP [cytosol] + L-alanylglycine [cytosol] + H+ [cytosol] + phosphate [cytosol]. L-alanylglycine transport via ABC system, encoded by (HMPREF1329_RS04280 or HMPREF1329_RS12525) or (HMPREF1329_RS12535 or HMPREF1329_RS04290) or (HMPREF1329_RS12520 or HMPREF1329_RS04285) or (HMPREF1329_RS14135 or HMPREF1329_RS08230 or HMPREF1329_RS04305 or HMPREF1329_RS12645 or HMPREF1329_RS03700 or HMPREF1329_RS12950 or HMPREF1329_RS04675 or HMPREF1329_RS08225 or HMPREF1329_RS06085 or HMPREF1329_RS12540 or HMPREF1329_RS07135 or HMPREF1329_RS15445).
- L-alanyl-L-histidine [extracellular space] + ATP [cytosol] + H2O [cytosol] → ADP [cytosol] + L-alanyl-L-histidine [cytosol] + H+ [cytosol] + phosphate [cytosol]. L-alanyl-L-histidine transport via ABC system, encoded by (HMPREF1329_RS04280 or HMPREF1329_RS12525) or (HMPREF1329_RS04290 or HMPREF1329_RS12535) or (HMPREF1329_RS04285 or HMPREF1329_RS12520) or (HMPREF1329_RS03700 or HMPREF1329_RS12950 or HMPREF1329_RS12645 or HMPREF1329_RS08230 or HMPREF1329_RS04305 or HMPREF1329_RS14135 or HMPREF1329_RS15445 or HMPREF1329_RS07135 or HMPREF1329_RS08225 or HMPREF1329_RS06085 or HMPREF1329_RS12540 or HMPREF1329_RS04675).
- L-alanyl-L-leucine [extracellular space] + ATP [cytosol] + H2O [cytosol] → ADP [cytosol] + L-alanyl-L-leucine [cytosol] + H+ [cytosol] + phosphate [cytosol]. L-alanyl-L-leucine transport via ABC system, encoded by (HMPREF1329_RS12525 or HMPREF1329_RS04280) or (HMPREF1329_RS12535 or HMPREF1329_RS04290) or (HMPREF1329_RS12520 or HMPREF1329_RS04285) or (HMPREF1329_RS08230 or HMPREF1329_RS04305 or HMPREF1329_RS14135 or HMPREF1329_RS03700 or HMPREF1329_RS12950 or HMPREF1329_RS12645 or HMPREF1329_RS12540 or HMPREF1329_RS06085 or HMPREF1329_RS08225 or HMPREF1329_RS04675 or HMPREF1329_RS15445 or HMPREF1329_RS07135).
- L-alanine [extracellular space] ⇌ L-alanine [cytosol]. Transport of Alanine via Pat4, encoded by 1134786.3.2511.peg.
- L-alanyl-L-threonine [extracellular space] + ATP [cytosol] + H2O [cytosol] → ADP [cytosol] + L-alanyl-L-threonine [cytosol] + H+ [cytosol] + phosphate [cytosol]. L-alanyl-L-threonine transport via ABC system, encoded by (HMPREF1329_RS12525 or HMPREF1329_RS04280) or (HMPREF1329_RS04290 or HMPREF1329_RS12535) or (HMPREF1329_RS04285 or HMPREF1329_RS12520) or (HMPREF1329_RS06085 or HMPREF1329_RS08225 or HMPREF1329_RS12540 or HMPREF1329_RS04675 or HMPREF1329_RS15445 or HMPREF1329_RS07135 or HMPREF1329_RS08230 or HMPREF1329_RS04305 or HMPREF1329_RS14135 or HMPREF1329_RS03700 or HMPREF1329_RS12950 or HMPREF1329_RS12645).
- Allantoin [extracellular space] + H+ [extracellular space] ⇌ Allantoin [cytosol] + H+ [cytosol]. Allatoin transport in via proton symport, encoded by HMPREF1329_RS11815 or (HMPREF1329_RS04870 or WP_002383318.1).
- Arbutin [extracellular space] + Phosphoenolpyruvate [cytosol] → Arbutin 6-phosphate [cytosol] + Pyruvate [cytosol]. arbutin transport via PEP:Pyr PTS, encoded by (HMPREF1329_RS11220 or HMPREF1329_RS14575 or HMPREF1329_RS09620) and unknown gene and (HMPREF1329_RS09620 or HMPREF1329_RS14575 or HMPREF1329_RS11220) and (HMPREF1329_RS14575 or HMPREF1329_RS11220 or HMPREF1329_RS09620) and HMPREF1329_RS13435.
- L-arabinose [extracellular space] + ATP [cytosol] + H2O [cytosol] → ADP [cytosol] + L-arabinose [cytosol] + H+ [cytosol] + phosphate [cytosol]. L-arabinose transport via ABC system (EC 3.6.3.17), encoded by (HMPREF1329_RS07990 and HMPREF1329_RS07995 and HMPREF1329_RS07985) or HMPREF1329_RS04150.
- L-arginine [extracellular space] + ATP [cytosol] + H2O [cytosol] → ADP [cytosol] + L-arginine [cytosol] + H+ [cytosol] + phosphate [cytosol]. L-arginine transport via ABC system (EC 3.6.3.21), encoded by 1134786.3.150_30.peg.
- L-arginine [extracellular space] + Ornithine [cytosol] ⇌ L-arginine [cytosol] + Ornithine [extracellular space]. Y+Lat2 Utilized Transport, encoded by 1134786.3.666.peg.
- L-arginine [extracellular space] + H+ [extracellular space] → L-arginine [cytosol] + H+ [cytosol]. L arginine transport in via proton symport, no gene assigned.
- Arsenobetaine [extracellular space] + ATP [cytosol] + H2O [cytosol] → ADP [cytosol] + Arsenobetaine [cytosol] + H+ [cytosol] + phosphate [cytosol]. arsenobetaine transport in via ABC system, encoded by HMPREF1329_RS09425 and HMPREF1329_RS09425 and HMPREF1329_RS09430.
- L-asparagine [extracellular space] + H+ [extracellular space] ⇌ L-asparagine [cytosol] + H+ [cytosol]. L-asparagine reversible transport via proton symport, no gene assigned.
- L-aspartate [extracellular space] + H+ [extracellular space] ⇌ L-aspartate [cytosol] + H+ [cytosol]. L-aspartate reversible transport via proton symport, no gene assigned.
- calcium(2+) [extracellular space] + H+ [cytosol] → calcium(2+) [cytosol] + H+ [extracellular space]. Calcium transport via proton antiport, irreversible, no gene assigned.
- ATP [cytosol] + Cob(I)alamin [extracellular space] + H2O [cytosol] → ADP [cytosol] + Cob(I)alamin [cytosol] + H+ [cytosol] + phosphate [cytosol]. Cob(1)alamin transport via ABC system (EC 3.6.3.33), encoded by HMPREF1329_RS14730 and unknown gene and HMPREF1329_RS14725 and HMPREF1329_RS14720.
- ATP [cytosol] + Cob(II)alamin [extracellular space] + H2O [cytosol] → ADP [cytosol] + Cob(II)alamin [cytosol] + H+ [cytosol] + phosphate [cytosol]. Cob(II)alamin transport via ABC system, encoded by HMPREF1329_RS14725 and HMPREF1329_RS14720 and HMPREF1329_RS14730.
- ATP [cytosol] + Cadmium [cytosol] + H2O [cytosol] → ADP [cytosol] + Cadmium [extracellular space] + H+ [cytosol] + phosphate [cytosol]. cadmium transport out via ABC system (EC 3.6.3.3, 3.6.3.46), encoded by HMPREF1329_RS09500 or HMPREF1329_RS04545 or HMPREF1329_RS05775 or HMPREF1329_RS13935.
- cellobiose [extracellular space] + Phosphoenolpyruvate [cytosol] → 6-Phospho-beta-D-glucosyl-(1,4)-D-glucose [cytosol] + Pyruvate [cytosol]. cellobiose transport via PEPPyr PTS, encoded by ((HMPREF1329_RS12215 or HMPREF1329_RS18725) and (HMPREF1329_RS17840 or HMPREF1329_RS11325 or HMPREF1329_RS13070 or HMPREF1329_RS16640 or HMPREF1329_RS12210 or HMPREF1329_RS18730 or HMPREF1329_RS18700 or HMPREF1329_RS14205 or HMPREF1329_RS15720)) or (HMPREF1329_RS16635 or HMPREF1329_RS18695 or HMPREF1329_RS18720 or HMPREF1329_RS12205 or HMPREF1329_RS15340).
- ATP [cytosol] + L-cysteinylglycine [extracellular space] + H2O [cytosol] → ADP [cytosol] + L-cysteinylglycine [cytosol] + H+ [cytosol] + phosphate [cytosol]. L-cysteinylglycine transport via ABC system, encoded by (HMPREF1329_RS12525 or HMPREF1329_RS04280) or (HMPREF1329_RS12535 or HMPREF1329_RS04290) or (HMPREF1329_RS04285 or HMPREF1329_RS12520) or (HMPREF1329_RS15445 or HMPREF1329_RS07135 or HMPREF1329_RS12540 or HMPREF1329_RS06085 or HMPREF1329_RS08225 or HMPREF1329_RS04675 or HMPREF1329_RS12950 or HMPREF1329_RS03700 or HMPREF1329_RS12645 or HMPREF1329_RS08230 or HMPREF1329_RS04305 or HMPREF1329_RS14135).
- ATP [cytosol] + Choline [extracellular space] + H2O [cytosol] → ADP [cytosol] + Choline [cytosol] + H+ [cytosol] + phosphate [cytosol]. choline transport via ABC system, encoded by HMPREF1329_RS04495 and HMPREF1329_RS04510 and HMPREF1329_RS04500 and HMPREF1329_RS04505.
- ATP [cytosol] + Choline sulfate [extracellular space] + H2O [cytosol] → ADP [cytosol] + Choline sulfate [cytosol] + H+ [cytosol] + phosphate [cytosol]. Choline ABC transport, encoded by HMPREF1329_RS04500 and HMPREF1329_RS04495 and HMPREF1329_RS04510 and HMPREF1329_RS04505.
- Citrate [extracellular space] + H+ [extracellular space] → Citrate [cytosol] + H+ [cytosol]. citrate transport in via proton symport, no gene assigned.
- CO2 [extracellular space] ⇌ CO2 [cytosol]. CO2 Transporter via Diffusion, no gene assigned.
- Co2+ [cytosol] ⇌ Co2+ [extracellular space]. cobalt transport in/out via permease (no H+), encoded by HMPREF1329_RS18570.
- ATP [cytosol] + L-Carnitine [extracellular space] + H2O [cytosol] → ADP [cytosol] + L-Carnitine [cytosol] + H+ [cytosol] + phosphate [cytosol]. L-carnitine transport via ABC system, encoded by HMPREF1329_RS04505 and HMPREF1329_RS04495 and HMPREF1329_RS04510 and HMPREF1329_RS04500.
- cytosine [extracellular space] + H+ [extracellular space] → cytosine [cytosol] + H+ [cytosol]. cytosine transport in via proton symport, encoded by (unknown gene and WP_002383146.1) or HMPREF1329_RS11815.
- ATP [cytosol] + crotonobetaine [extracellular space] + H2O [cytosol] → ADP [cytosol] + crotonobetaine [cytosol] + H+ [cytosol] + phosphate [cytosol]. Crotono-betaine ABC transport, encoded by HMPREF1329_RS09430 and HMPREF1329_RS09425 and HMPREF1329_RS09425.
- L-cysteine [extracellular space] + H+ [extracellular space] ⇌ L-cysteine [cytosol] + H+ [cytosol]. L-cysteine reversible transport via proton symport, no gene assigned.
- ATP [cytosol] + Gemcitabine [extracellular space] + H2O [cytosol] → ADP [cytosol] + Gemcitabine [cytosol] + H+ [cytosol] + phosphate [cytosol]. Gemcitabine (2,2-difluorodeoxycytidine) Purine nucleoside ABC transporter, encoded by 1134786.3.585_25.peg or 1134786.3.586_24.peg or 1134786.3.587_23.peg or 1134786.3.588_22.peg or 1134786.3.589_22.peg.
- 2,2-Difluorodeoxyuridine [cytosol] → 2,2-Difluorodeoxyuridine [extracellular space]. 2,2-Difluorodeoxyuridine export, encoded by 1134786.3.585_25.peg or 1134786.3.586_24.peg or 1134786.3.587_23.peg or 1134786.3.588_22.peg or 1134786.3.589_22.peg.
- L-dopa [extracellular space] + Dopamine [cytosol] ⇌ L-dopa [cytosol] + Dopamine [extracellular space]. L-Dopa/Dopamine antiport, encoded by 1134786.3.1580.peg.
- L-dopa [extracellular space] + Dopamine [cytosol] + H+ [cytosol] + Sodium [extracellular space] ⇌ L-dopa [cytosol] + Dopamine [extracellular space] + H+ [extracellular space] + Sodium [cytosol]. L-Dopa/Dopamine antiport via Na+ and proton, encoded by 1134786.3.1581.peg.
- ATP [cytosol] + 2-deoxy-D-ribose [extracellular space] + H2O [cytosol] → ADP [cytosol] + 2-deoxy-D-ribose [cytosol] + H+ [cytosol] + phosphate [cytosol]. Deoxyribose transport via ABC system, encoded by unknown genes and HMPREF1329_RS10940 and unknown gene.
- H+ [extracellular space] + D-lactate [extracellular space] ⇌ H+ [cytosol] + D-lactate [cytosol]. D-Lactate Transport via Proton Symport, no gene assigned.
- Ethanolamine [extracellular space] + H+ [extracellular space] → Ethanolamine [cytosol] + H+ [cytosol]. Ethanolamine transport in via proton symport, encoded by HMPREF1329_RS14630.
- Ethanol [extracellular space] + H+ [extracellular space] ⇌ Ethanol [cytosol] + H+ [cytosol]. ethanol reversible transport via proton symport, no gene assigned.
- 5-Fluorocytosine [extracellular space] ⇌ 5-Fluorocytosine [cytosol]. 5-fluorocytosine transport via Faciliated Diffusion, no gene assigned.
- ATP [cytosol] + Fe2+ [extracellular space] + H2O [cytosol] → ADP [cytosol] + Fe2+ [cytosol] + H+ [cytosol] + phosphate [cytosol]. iron (II) transport via ABC system, encoded by WP_002383712.1 or HMPREF1329_RS08740.
- ATP [cytosol] + Fe3+ [extracellular space] + H2O [cytosol] → ADP [cytosol] + Fe3+ [cytosol] + H+ [cytosol] + phosphate [cytosol]. iron (III) transport via ABC system (EC 3.6.3.30), no gene assigned.
- ATP [cytosol] + Ferrichrome [extracellular space] + H2O [cytosol] → ADP [cytosol] + Ferrichrome [cytosol] + H+ [cytosol] + phosphate [cytosol]. Ferrichrome transport via ABC module, encoded by ((HMPREF1329_RS12625 or HMPREF1329_RS12630) and HMPREF1329_RS12635 and HMPREF1329_RS12640) or unknown genes and HMPREF1329_RS06485 and unknown gene).
- ATP [cytosol] + Folate [cytosol] + H2O [cytosol] → ADP [cytosol] + Folate [extracellular space] + H+ [cytosol] + phosphate [cytosol]. Folate Transport by ABCa11, encoded by 1134786.3.103_25.peg.
- Folate [cytosol] → Folate [extracellular space]. Folate secretion, no gene assigned.
- Formate [extracellular space] + H+ [extracellular space] ⇌ Formate [cytosol] + H+ [cytosol]. formate transport in via proton symport, encoded by HMPREF1329_RS12690 or HMPREF1329_RS13865.
- D-Fructose [extracellular space] + Phosphoenolpyruvate [cytosol] → D-Fructose 1-phosphate [cytosol] + Pyruvate [cytosol]. D-fructose transport via PEP:Pyr PTS, encoded by HMPREF1329_RS13465 and unknown gene and HMPREF1329_RS13465 and HMPREF1329_RS13435 and HMPREF1329_RS13465.
- D-Fructose [extracellular space] ⇌ D-Fructose [cytosol]. Transport of D-Fructose via Uniport, no gene assigned.
- galactitol [extracellular space] + Phosphoenolpyruvate [cytosol] → Galactitol 1-phosphate [cytosol] + Pyruvate [cytosol]. Galactitol transport via PEP:Pyr PTS, encoded by HMPREF1329_RS13435 and unknown genes.
- ATP [cytosol] + D-Galactose [extracellular space] + H2O [cytosol] → ADP [cytosol] + D-Galactose [cytosol] + H+ [cytosol] + phosphate [cytosol]. D-galactose transport via ABC system (EC 3.6.3.17), no gene assigned.
- D-Galactose [extracellular space] ⇌ D-Galactose [cytosol]. Galactose Transport (Uniport), no gene assigned.
- D-Glucosamine [extracellular space] + Phosphoenolpyruvate [cytosol] → D-Glucosamine 6-phosphate [cytosol] + Pyruvate [cytosol]. D-glucosamine transport via PEP:Pyr PTS, encoded by unknown gene and HMPREF1329_RS13435.
- ATP [cytosol] + gamma-butyrobetaine [extracellular space] + H2O [cytosol] → ADP [cytosol] + gamma-butyrobetaine [cytosol] + H+ [cytosol] + phosphate [cytosol]. gbbtn[c] ABC transport, encoded by HMPREF1329_RS09430 and HMPREF1329_RS09425 and HMPREF1329_RS09425.
- D-gluconate [extracellular space] + H+ [extracellular space] ⇌ D-gluconate [cytosol] + H+ [cytosol]. D-gluconate transport via proton symport, reversible, no gene assigned.
- ATP [cytosol] + D-glucose [extracellular space] + H2O [cytosol] → ADP [cytosol] + D-glucose [cytosol] + H+ [cytosol] + phosphate [cytosol]. D-glucose transport via ABC system (EC 3.6.3.17), encoded by (HMPREF1329_RS07985 and HMPREF1329_RS07995 and HMPREF1329_RS07990) or HMPREF1329_RS04150.
- D-glucose [extracellular space] + Phosphoenolpyruvate [cytosol] → D-Glucose 6-phosphate [cytosol] + Pyruvate [cytosol]. D-glucose transport via PEP:Pyr PTS, encoded by (HMPREF1329_RS10530 and unknown genes or (HMPREF1329_RS10530 and unknown genes and HMPREF1329_RS13435 and unknown gene) or ((HMPREF1329_RS07285 or HMPREF1329_RS18420) and (HMPREF1329_RS18420 or HMPREF1329_RS07285)).
- ATP [cytosol] + L-glutamine [extracellular space] + H2O [cytosol] → ADP [cytosol] + L-glutamine [cytosol] + H+ [cytosol] + phosphate [cytosol]. L-glutamine transport via ABC system (EC 3.6.3.21), encoded by 1134786.3.2219_24.peg.
- L-glutamate [extracellular space] + H+ [extracellular space] ⇌ L-glutamate [cytosol] + H+ [cytosol]. L-glutamate transport via proton symport, reversible, encoded by HMPREF1329_RS08370.
- ATP [cytosol] + Glycyl-L-asparagine [extracellular space] + H2O [cytosol] → ADP [cytosol] + Glycyl-L-asparagine [cytosol] + H+ [cytosol] + phosphate [cytosol]. Glycyl-L-asparagine transport via ABC system, encoded by (HMPREF1329_RS12525 or HMPREF1329_RS04280) or (HMPREF1329_RS12535 or HMPREF1329_RS04290) or (HMPREF1329_RS04285 or HMPREF1329_RS12520) or (HMPREF1329_RS07135 or HMPREF1329_RS15445 or HMPREF1329_RS04675 or HMPREF1329_RS08225 or HMPREF1329_RS06085 or HMPREF1329_RS12540 or HMPREF1329_RS12645 or HMPREF1329_RS03700 or HMPREF1329_RS12950 or HMPREF1329_RS14135 or HMPREF1329_RS08230 or HMPREF1329_RS04305).
- ATP [cytosol] + Glycyl-L-aspartate [extracellular space] + H2O [cytosol] → ADP [cytosol] + Glycyl-L-aspartate [cytosol] + H+ [cytosol] + phosphate [cytosol]. Glycyl-L-aspartate transport via ABC system, encoded by (HMPREF1329_RS04280 or HMPREF1329_RS12525) or (HMPREF1329_RS04290 or HMPREF1329_RS12535) or (HMPREF1329_RS04285 or HMPREF1329_RS12520) or (HMPREF1329_RS12645 or HMPREF1329_RS12950 or HMPREF1329_RS03700 or HMPREF1329_RS14135 or HMPREF1329_RS04305 or HMPREF1329_RS08230 or HMPREF1329_RS07135 or HMPREF1329_RS15445 or HMPREF1329_RS04675 or HMPREF1329_RS06085 or HMPREF1329_RS08225 or HMPREF1329_RS12540).
- ATP [cytosol] + glycine betaine [extracellular space] + H2O [cytosol] → ADP [cytosol] + glycine betaine [cytosol] + H+ [cytosol] + phosphate [cytosol]. Glycine betaine transport via ABC system, encoded by (HMPREF1329_RS09425 and HMPREF1329_RS09430 and HMPREF1329_RS09425) or HMPREF1329_RS13230 or HMPREF1329_RS13235 or HMPREF1329_RS09430.
- ATP [cytosol] + Gly-Cys [extracellular space] + H2O [cytosol] → ADP [cytosol] + Gly-Cys [cytosol] + H+ [cytosol] + phosphate [cytosol]. Gly-Cys ABC transporter, encoded by (HMPREF1329_RS12525 or HMPREF1329_RS04280) or (HMPREF1329_RS12535 or HMPREF1329_RS04290) or (HMPREF1329_RS12520 or HMPREF1329_RS04285) or (HMPREF1329_RS08230 or HMPREF1329_RS04305 or HMPREF1329_RS14135 or HMPREF1329_RS12950 or HMPREF1329_RS03700 or HMPREF1329_RS12645 or HMPREF1329_RS12540 or HMPREF1329_RS08225 or HMPREF1329_RS06085 or HMPREF1329_RS04675 or HMPREF1329_RS15445 or HMPREF1329_RS07135).
- Glycerol [cytosol] ⇌ Glycerol [extracellular space]. Glycerol Transport via Channel, encoded by HMPREF1329_RS15610 or HMPREF1329_RS15935 or WP_002357197.1.
- ATP [cytosol] + Glycyl-L-glutamine [extracellular space] + H2O [cytosol] → ADP [cytosol] + Glycyl-L-glutamine [cytosol] + H+ [cytosol] + phosphate [cytosol]. Glycyl-L-glutamine transport via ABC system, encoded by (HMPREF1329_RS12525 or HMPREF1329_RS04280) or (HMPREF1329_RS04290 or HMPREF1329_RS12535) or (HMPREF1329_RS12520 or HMPREF1329_RS04285) or (HMPREF1329_RS04305 or HMPREF1329_RS08230 or HMPREF1329_RS14135 or HMPREF1329_RS03700 or HMPREF1329_RS12950 or HMPREF1329_RS12645 or HMPREF1329_RS08225 or HMPREF1329_RS06085 or HMPREF1329_RS12540 or HMPREF1329_RS04675 or HMPREF1329_RS15445 or HMPREF1329_RS07135).
- ATP [cytosol] + Glycyl-L-glutamate [extracellular space] + H2O [cytosol] → ADP [cytosol] + Glycyl-L-glutamate [cytosol] + H+ [cytosol] + phosphate [cytosol]. Glycyl-L-glutamate transport via ABC system, encoded by (HMPREF1329_RS12525 or HMPREF1329_RS04280) or (HMPREF1329_RS04290 or HMPREF1329_RS12535) or (HMPREF1329_RS12520 or HMPREF1329_RS04285) or (HMPREF1329_RS04675 or HMPREF1329_RS12540 or HMPREF1329_RS08225 or HMPREF1329_RS06085 or HMPREF1329_RS07135 or HMPREF1329_RS15445 or HMPREF1329_RS14135 or HMPREF1329_RS04305 or HMPREF1329_RS08230 or HMPREF1329_RS12645 or HMPREF1329_RS12950 or HMPREF1329_RS03700).
- Glycylleucine [extracellular space] + H+ [extracellular space] → Glycylleucine [cytosol] + H+ [cytosol]. Transport of Glycylleucine by the Apical Pept1 Amino Acid Transporters, encoded by (HMPREF1329_RS12525 or HMPREF1329_RS04280) or (HMPREF1329_RS04290 or HMPREF1329_RS12535) or (HMPREF1329_RS12520 or HMPREF1329_RS04285) or (HMPREF1329_RS15445 or HMPREF1329_RS07135 or HMPREF1329_RS08225 or HMPREF1329_RS06085 or HMPREF1329_RS12540 or HMPREF1329_RS04675 or HMPREF1329_RS12950 or HMPREF1329_RS03700 or HMPREF1329_RS12645 or HMPREF1329_RS08230 or HMPREF1329_RS04305 or HMPREF1329_RS14135).
- ATP [cytosol] + Glycyl-L-methionine [extracellular space] + H2O [cytosol] → ADP [cytosol] + Glycyl-L-methionine [cytosol] + H+ [cytosol] + phosphate [cytosol]. Glycyl-L-methionine transport via ABC system, encoded by (HMPREF1329_RS04280 or HMPREF1329_RS12525) or (HMPREF1329_RS04290 or HMPREF1329_RS12535) or (HMPREF1329_RS12520 or HMPREF1329_RS04285) or (HMPREF1329_RS14135 or HMPREF1329_RS04305 or HMPREF1329_RS08230 or HMPREF1329_RS12645 or HMPREF1329_RS12950 or HMPREF1329_RS03700 or HMPREF1329_RS04675 or HMPREF1329_RS12540 or HMPREF1329_RS08225 or HMPREF1329_RS06085 or HMPREF1329_RS07135 or HMPREF1329_RS15445).